Starch and sucrose metabolism in Streptococcus oralis SK10
Subsystem of AGORA2 Streptococcus oralis SK10, a genome-scale metabolic model of Streptococcus oralis SK10, version 2.01. It holds 22 reactions and 11 genes.

1. Alpha-Amylase, Extracellular (Strch1 -> Strch2) (AMY1e)
   8 H2O + starch, structure 1 (1,6-{7[1,4-Glc], 4[1,4-Glc]}) => 8 D-glucose + starch, structure 2 (1,6-{2[1,4-Glc], [1,4-Glc]})  (extracellular space)

2. Oligo-1, 6-Glucosidase (Strch2 ->Strch3), Extracellular (O16G2e)
   H2O + starch, structure 2 (1,6-{2[1,4-Glc], [1,4-Glc]}) => D-glucose + Maltose  (extracellular space)

3. 1,4-beta-D-Glucan glucohydrolase (BGLA), EC 3.2.1.21
   cellobiose + H2O => 2 D-glucose  (cytosol)
   Genes: HMPREF1113_RS09295

4. beta-glucosidase (methyl-alpha-D-glucoside) (MADGBG), EC 3.2.1.21
   H2O + alpha-Methyl-D-glucoside <=> D-glucose + methanol  (cytosol)
   Genes: HMPREF1113_RS09295

5. beta-glucosidase (MBDGBG), EC 3.2.1.21
   H2O + beta-Methylglucoside <=> D-glucose + methanol  (cytosol)
   Genes: HMPREF1113_RS09295

6. Sucrose:sucrose 1F-beta-D-fructosyltransferase (S1FBFRCTSLT)
   2 Sucrose <=> 1F-beta-D-Fructosylsucrose + D-glucose  (cytosol)
   Genes: HMPREF1113_RS06280 or WP_000283146.1

7. beta-fructofuranosidase (FFSD), EC 3.2.1.26
   H2O + Sucrose 6-phosphate => D-Fructose + D-Glucose 6-phosphate  (cytosol)

8. glycogen synthase (ADPGlc) (GLCS1), EC 2.4.1.21
   ADP alpha-D-glucoside(2-) => ADP + Glycogen + H+  (cytosol)
   Genes: HMPREF1113_RS09770

9. glycogen phosphorylase (GLCP)
   Glycogen + phosphate => D-Glucose 1-phosphate  (cytosol)
   Genes: WP_000937161.1 or HMPREF1113_RS11530

10. 3 phospho D glyceroyl phosphate alpha D glucose 1 phosphate 6 phosphotransferase (G16BPS)
   3-Phospho-D-glyceroyl phosphate + D-Glucose 1-phosphate <=> 3-Phospho-D-glycerate + Alpha-D-Glucose 1,6-bisphosphate  (cytosol)
   Genes: HMPREF1113_RS08070

11. Maltodextrin phosphorylase (maltopentaose) (MLTP1), EC 2.4.1.1
   maltopentaose + phosphate <=> D-Glucose 1-phosphate + Maltotetraose  (cytosol)
   Genes: HMPREF1113_RS11530 or WP_000937161.1

12. Maltodextrin phosphorylase (maltohexaose) (MLTP2), EC 2.4.1.1
   Maltohexaose + phosphate <=> D-Glucose 1-phosphate + maltopentaose  (cytosol)
   Genes: HMPREF1113_RS11530 or WP_000937161.1

13. Maltodextrin phosphorylase (maltoheptaose) (MLTP3), EC 2.4.1.1
   maltoheptaose + phosphate <=> D-Glucose 1-phosphate + Maltohexaose  (cytosol)
   Genes: HMPREF1113_RS11530 or WP_000937161.1

14. Amylomaltase (maltohexaose) (AMALT4), EC 2.4.1.25
   Maltose + Maltohexaose => D-glucose + maltoheptaose  (cytosol)
   Genes: HMPREF1113_RS11525

15. Amylomaltase (maltopentaose) (AMALT3), EC 2.4.1.25
   Maltose + maltopentaose => D-glucose + Maltohexaose  (cytosol)
   Genes: HMPREF1113_RS11525

16. Amylomaltase (maltotetraose) (AMALT2), EC 2.4.1.25
   Maltose + Maltotetraose => D-glucose + maltopentaose  (cytosol)
   Genes: HMPREF1113_RS11525

17. maltose-6-phosphate hydrolase (MALT6PH), EC 3.2.1.122
   H2O + Maltose 6-phosphate => D-Glucose 6-phosphate + D-glucose  (cytosol)

18. Maltodextrin Glucosidase (Maltotriose) (MLTG1), EC 3.2.1.20
   H2O + maltotriose => D-glucose + Maltose  (cytosol)

19. Amylomaltase (maltotriose) (AMALT1), EC 2.4.1.25
   Maltose + maltotriose => D-glucose + Maltotetraose  (cytosol)
   Genes: HMPREF1113_RS11525

20. Alpha-Glucosidase (MALT), EC 3.2.1.20
   H2O + Maltose => 2 D-glucose  (cytosol)
   Genes: HMPREF1113_RS07465 or WP_000432718.1

21. maltose O-acetyltransferase (MALTATr), EC 2.3.1.79
   Acetyl-CoA + Maltose <=> Acetyl-maltose + CoA  (cytosol)
   Genes: HMPREF1113_RS11220

22. pullulane hydrolysis by alpha-1,6 pullulanase and alpha-amylase (PULLe), EC 3.2.1.41
   399 H2O + pullulan (n=1200 repeat units, alpha-1,4 and alph-1,6 bounds) => 400 maltotriose  (extracellular space)

Genes: HMPREF1113_RS11525, HMPREF1113_RS09295, HMPREF1113_RS08070, WP_000937161.1, HMPREF1113_RS11530, HMPREF1113_RS09770, HMPREF1113_RS07465, WP_000432718.1, HMPREF1113_RS11220, HMPREF1113_RS06280, WP_000283146.1